faecalibacterium_taiwanense (brovolia/bacmodel): PWY-6151-GS
Organism: Faecalibacterium taiwanense
4 reactions and 2 genes.

1. 5-Methyltetrahydropteroyltri-L-glutamate:L-homocysteine S-methyltransferase, EC 2.1.1.14
   Homocysteine + 5-Methyltetrahydropteroyltri-L-glutamate → L-Methionine + Tetrahydropteroyltri-L-glutamate  (cytosol)

2. ATP:L-methionine S-adenosyltransferase, EC 2.5.1.6
   H2O + ATP + L-Methionine → PPi + Phosphate + H+ + S-Adenosyl-L-methionine  (cytosol)
   Genes: scaffold1_size448814_48

3. 5-methyltetrahydropteroyltri-L-glutamate:L-selenohomocysteine Se-methyltransferase, EC 2.1.1.13
   5-Methyltetrahydropteroyltri-L-glutamate + Selenohomocysteine ⇌ Tetrahydropteroyltri-L-glutamate + Selenomethionine  (cytosol)
   Genes: scaffold5_size311984_196

4. ATP:L-selenomethione S-adenosyltransferase, EC 2.5.1.6
   H2O + ATP + Selenomethionine → PPi + Phosphate + H+ + Se-Adenosylselenomethionine  (cytosol)
   Genes: scaffold1_size448814_48

Genes: scaffold1_size448814_48, scaffold5_size311984_196